FNEB7-bin-4 (celawson87/reverseEcology): genome-scale metabolic model of an organism or community that the file does not name
File FNEB7-bin-4.xml in the GitHub repository celawson87/reverseEcology.

The model has 1043 reactions, 1181 metabolites and 566 genes. Metabolites by compartment: cytosol 1180, extracellular 1.
The model file names no subsystems; reactions are grouped by the subsystem or pathway that their identifiers have in BiGG, VMH, KEGG or MetaCyc, so a group may be only a fragment of its pathway.

Subsystems (reactions, genes):
- Reactions with no subsystem: 308, 177
- Purine metabolism: 54, 45
- Pyrimidine metabolism: 37, 36
- Arginine and proline metabolism: 32, 36
- Glycine, serine and threonine metabolism: 26, 38
- Fatty acid biosynthesis: 25, 23
- Glycolysis / Gluconeogenesis: 20, 43
- Valine, leucine and isoleucine degradation: 18, 10
- Fatty acid elongation: 18, 5
- Histidine metabolism: 17, 30
- Phenylalanine, tyrosine and tryptophan biosynthesis: 17, 19
- Porphyrin and chlorophyll metabolism: 16, 17
- Alanine, aspartate and glutamate metabolism: 16, 22
- Pentose phosphate pathway: 14, 23
- Propanoate metabolism: 13, 14
- Pantothenate and CoA biosynthesis: 13, 13
- Nicotinate and nicotinamide metabolism: 13, 13
- Folate biosynthesis: 12, 8
- Cysteine and methionine metabolism: 12, 16
- Terpenoid backbone biosynthesis: 12, 10
- Glyoxylate and dicarboxylate metabolism: 12, 15
- Vitamin B6 metabolism: 11, 8
- Fructose and mannose metabolism: 10, 13
- Pentose and glucuronate interconversions: 10, 22
- Valine, leucine and isoleucine biosynthesis: 10, 6
- Naphthalene degradation: 10, 8
- Galactose metabolism: 10, 10
- Citrate cycle (TCA cycle): 9, 8
- Amino sugar and nucleotide sugar metabolism: 9, 10
- Tyrosine metabolism: 9, 14
- Riboflavin metabolism: 8, 5
- Glycerophospholipid metabolism: 8, 11
- Anthocyanin biosynthesis: 8, 2
- Peptidoglycan biosynthesis: 7, 7
- Starch and sucrose metabolism: 7, 8
- Tryptophan metabolism: 7, 6
- beta-Alanine metabolism: 7, 17
- Inositol phosphate metabolism: 7, 8
- Ubiquinone and other terpenoid-quinone biosynthesis: 7, 10
- Streptomycin biosynthesis: 6, 9
- Fatty Acid Degradation: 6, 11
- One carbon pool by folate: 6, 4
- Pyruvate metabolism: 5, 6
- Lysine degradation: 5, 5
- Transport: 5, 15
- Carotenoid biosynthesis: 5, 3
- Phenylalanine metabolism: 5, 6
- Taurine and hypotaurine metabolism: 5, 6
- Lysine biosynthesis: 5, 6
- Glycerolipid metabolism: 5, 16
- Benzoate degradation: 4, 3
- Methane metabolism: 4, 6
- Phenylpropanoid biosynthesis: 4, 1
- Ascorbate and aldarate metabolism: 4, 3
- Geraniol degradation: 4, 2
- Retinol metabolism: 4, 5
- D-Glutamine and D-glutamate metabolism: 4, 5
- Sphingolipid metabolism: 3, 3
- alpha-Linolenic acid metabolism: 3, 1
- Polycyclic aromatic hydrocarbon degradation: 3, 4
- Chlorocyclohexane and chlorobenzene degradation: 3, 4
- Butanoate metabolism: 3, 7
- Chloroalkane and chloroalkene degradation: 3, 5
- Drug metabolism - cytochrome P450: 3, 4
- Glutathione metabolism: 3, 11
- Limonene and pinene degradation: 2, 1
- Carbon fixation pathways in prokaryotes: 2, 5
- Carbon fixation in photosynthetic organisms: 2, 6
- Primary bile acid biosynthesis: 2, 1
- Arachidonic acid metabolism: 2, 1
- Ether lipid metabolism: 2, 1
- D-Arginine and D-ornithine metabolism: 2, 1
- Xylene degradation: 2, 1
- Styrene degradation: 2, 2
- sophoraflavanone G biosynthesis: 2, 2
- Steroid biosynthesis: 2, 2
- aerobic respiration I (cytochrome c): 2, 5
- Thiamine metabolism: 2, 2
- Zeatin biosynthesis: 2, 1
- long-chain fatty acid activation: 2, 4
- Drug metabolism - other enzymes: 2, 2
- superpathway of purines degradation in plants: 1, 1
- (aminomethyl)phosphonate degradation: 1, 1
- kievitone detoxification: 1, 1
- Phosphonate and phosphinate metabolism: 1, 1
- fructan biosynthesis: 1, 1
- citrate lyase activation: 1, 2
- catechol degradation to beta-ketoadipate: 1, 1
- Clavulanic acid biosynthesis: 1, 1
- Aminobenzoate degradation: 1, 1
- acetyl-CoA fermentation to butanoate II: 1, 1
- Lipoic acid metabolism: 1, 1
- Indole alkaloid biosynthesis: 1, 1
- superoxide radicals degradation: 1, 1
- superpathway of chorismate metabolism: 1, 1
- TCA cycle VII (acetate-producers): 1, 1
- Nitrogen metabolism: 1, 2
- Dioxin degradation: 1, 3
- heterolactic fermentation: 1, 1
- ATP biosynthesis: 1, 5
- D-Alanine metabolism: 1, 4
- Caprolactam degradation: 1, 1
- Lipopolysaccharide biosynthesis: 1, 1
- lactose degradation II: 1, 1
- acetoin degradation: 1, 1
- Toluene degradation: 1, 1
- Cyanoamino acid metabolism: 1, 3
- ophiobolin F biosynthesis: 1, 1
- enterobacterial common antigen biosynthesis: 1, 1
- Metabolism of xenobiotics by cytochrome P450: 1, 4
- L-methionine salvage from L-homocysteine: 1, 1
- L-lysine biosynthesis V: 1, 1
- Sesquiterpenoid and triterpenoid biosynthesis: 1, 1
- Atrazine degradation: 1, 2
- superpathway of cytosolic glycolysis (plants), pyruvate dehydrogenase and TCA cycle: 1, 1
- trehalose biosynthesis I: 1, 1
- superpathway of histidine, purine, and pyrimidine biosynthesis: 1, 1
- Sulfur metabolism: 1, 1
- sedoheptulose bisphosphate bypass: 1, 1
- Polyketide sugar unit biosynthesis: 1, 1
- Glycosphingolipid biosynthesis - ganglio series: 1, 1
- pentose phosphate pathway (oxidative branch) I: 1, 1
- 2'-deoxymugineic acid phytosiderophore biosynthesis: 1, 1